One subsystem of Path2Models BMID000000141797, a genome-scale metabolic model of Streptococcus uberis (strain ATCC BAA-854 / 0140J): 48 reactions and 14 genes.
The model assigns no subsystems; reactions are grouped by the KEGG pathway of their KEGG reaction, so a group may be only a fragment of its pathway. Arrows are two-way because the pipeline did not curate directions.

- H(+) + NADH(2-) + trans-Hexadec-2-enoyl-[acp] <-> NAD(+) + palmitoyl-[acyl-carrier protein] in the intracellular. Hexadecanoyl-[acyl-carrier protein]:malonyl-CoA C-acyltransferase(decarboxylating, oxoacyl- and enoyl-reducing) (EC 1.3.1.9, 2.3.1.86), encoded by SUB1498.
- CO(2) + 3-Oxostearoyl-[acp] + holo-[acyl-carrier protein] <-> carboxyacetyl-[acyl-carrier protein] + palmitoyl-[acyl-carrier protein] in the intracellular. R07762 (EC 2.3.1.179, 2.3.1.199, 2.3.1.41), encoded by SUB1495.
- H2O + palmitoyl-[acyl-carrier protein] <-> H(+) + palmitate + holo-[acyl-carrier protein] in the intracellular. Oleoyl-[acyl-carrier protein] hydrolase (EC 2.3.1.85, 3.1.2.14), encoded by SUB1087.
- stearate + holo-[acyl-carrier protein] <-> Octadecanoyl-[acyl-carrier protein] + H2O in the intracellular. R08163 (EC 3.1.2.14), encoded by SUB1087.
- H(+) + NADH(2-) + (2E)-Octadecenoyl-[acp] <-> Octadecanoyl-[acyl-carrier protein] + NAD(+) in the intracellular. R07765 (EC 1.3.1.93), encoded by SUB1498.
- H(+) + NADH(2-) + trans-Tetradec-2-enoyl-[acp] <-> myristoyl-[acyl-carrier protein] + NAD(+) in the intracellular. Tetradecanoyl-[acyl-carrier protein]:malonyl-CoA C-acyltransferase(decarboxylating, oxoacyl- and enoyl-reducing) (EC 1.3.1.9, 2.3.1.86), encoded by SUB1498.
- H2O + myristoyl-[acyl-carrier protein] <-> H(+) + myristate + holo-[acyl-carrier protein] in the intracellular. R08159 (EC 3.1.2.14), encoded by SUB1087.
- oleate + holo-[acyl-carrier protein] <-> Oleoyl-[acyl-carrier protein] + H2O in the intracellular. Oleoyl-[acyl-carrier-protein] hydrolase (EC 3.1.2.14), encoded by SUB1087.
- H2O + a dodecanoyl-[acp] <-> H(+) + laurate + holo-[acyl-carrier protein] in the intracellular. Dodecanoyl-[acyl-carrier-protein] hydrolase (EC 3.1.2.14, 3.1.2.21), encoded by SUB1087.
- CoA + acetyl-[acyl-carrier protein] <-> acetyl-CoA(4-) + holo-[acyl-carrier protein] in the intracellular. acetyl-CoA:[acyl-carrier-protein] S-acetyltransferase (EC 2.3.1.179, 2.3.1.180, 2.3.1.38, 2.3.1.41, 2.3.1.85, 2.3.1.86), encoded by SUB1500.
- acetyl-[acyl-carrier protein] + carboxyacetyl-[acyl-carrier protein] <-> acetoacetyl-[acyl-carrier protein] + CO(2) + holo-[acyl-carrier protein] in the intracellular. Acyl-[acyl-carrier-protein]:malonyl-[acyl-carrier-protein] C-acyltransferase (decarboxylating) (EC 2.3.1.179, 2.3.1.180, 2.3.1.41, 2.3.1.85, 2.3.1.86), encoded by SUB1500 or SUB1495.
- CO(2) + 3-oxopalmitoyl-[acyl-carrier protein] + holo-[acyl-carrier protein] <-> carboxyacetyl-[acyl-carrier protein] + myristoyl-[acyl-carrier protein] in the intracellular. Tetradecanoyl-[acyl-carrier protein]:malonyl-[acyl-carrier-protein] C-acyltransferase (decarboxylating) (EC 2.3.1.179, 2.3.1.180, 2.3.1.41, 2.3.1.85, 2.3.1.86), encoded by SUB1495.
- CO(2) + 3-Oxotetradecanoyl-[acp] + holo-[acyl-carrier protein] <-> carboxyacetyl-[acyl-carrier protein] + a dodecanoyl-[acp] in the intracellular. dodecanoyl-[acyl-carrier-protein]:malonyl-[acyl-carrier-protein] C-acyltransferase (decarboxylating) (EC 2.3.1.179, 2.3.1.180, 2.3.1.41, 2.3.1.85, 2.3.1.86), encoded by SUB1495.
- H(+) + NADH(2-) + trans-Dodec-2-enoyl-[acp] <-> a dodecanoyl-[acp] + NAD(+) in the intracellular. Dodecanoyl-[acyl-carrier protein]:malonyl-CoA C-acyltransferase(decarboxylating, oxoacyl- and enoyl-reducing) (EC 1.3.1.9, 2.3.1.86), encoded by SUB1498.
- H(+) + trans-Dodec-2-enoyl-[acp] + NADPH <-> NADP(+) + a dodecanoyl-[acp] in the intracellular. Dodecanoyl-[acyl-carrier protein]: malonyl-CoA C-acyltransferase(decarboxylating, oxoacyl- and enoyl-reducing and thioester-hydrolysing) (EC 1.3.1.10, 2.3.1.85), encoded by SUB1498.
- H(+) + 3-Oxostearoyl-[acp] + NADPH <-> 3-Hydroxyoctadecanoyl-[acp] + NADP(+) in the intracellular. R07763 (EC 1.1.1.100), encoded by SUB0465 or SUB1496.
- H2O + (2E)-Octadecenoyl-[acp] <-> 3-Hydroxyoctadecanoyl-[acp] in the intracellular. R07764 (EC 4.2.1.134), encoded by SUB1493.
- H(+) + 3-oxopalmitoyl-[acyl-carrier protein] + NADPH <-> (3R)-3-Hydroxypalmitoyl-[acyl-carrier protein] + NADP(+) in the intracellular. (3R)-3-Hydroxypalmitoyl-[acyl-carrier-protein]:NADP+ oxidoreductase (EC 1.1.1.100, 2.3.1.85, 2.3.1.86), encoded by SUB0465 or SUB1496.
- H2O + trans-Hexadec-2-enoyl-[acp] <-> (3R)-3-Hydroxypalmitoyl-[acyl-carrier protein] in the intracellular. (3R)-3-Hydroxypalmitoyl-[acyl-carrier-protein] hydro-lyase (EC 2.3.1.85, 2.3.1.86, 4.2.1.59, 4.2.1.61), encoded by SUB1493.
- H(+) + 3-Oxotetradecanoyl-[acp] + NADPH <-> (3R)-3-Hydroxytetradecanoyl-[acyl-carrier protein] + NADP(+) in the intracellular. (3R)-3-Hydroxytetradecanoyl-[acyl-carrier-protein]:NADP+ oxidoreductase (EC 1.1.1.100, 2.3.1.85, 2.3.1.86), encoded by SUB0465 or SUB1496.
- H2O + trans-Tetradec-2-enoyl-[acp] <-> (3R)-3-Hydroxytetradecanoyl-[acyl-carrier protein] in the intracellular. (3R)-3-Hydroxypalmitoyl-[acyl-carrier-protein] hydro-lyase (EC 2.3.1.85, 2.3.1.86, 4.2.1.59, 4.2.1.61), encoded by SUB1493.
- H(+) + 3-Oxododecanoyl-[acp] + NADPH <-> (R)-3-Hydroxydodecanoyl-[acp] + NADP(+) in the intracellular. (3R)-3-Hydroxydodecanoyl-[acyl-carrier-protein]:NADP+ oxidoreductase (EC 1.1.1.100, 2.3.1.85, 2.3.1.86), encoded by SUB0465 or SUB1496.
- H2O + trans-Dodec-2-enoyl-[acp] <-> (R)-3-Hydroxydodecanoyl-[acp] in the intracellular. (3R)-3-Hydroxybutanoyl-[acyl-carrier-protein] hydro-lyase (EC 2.3.1.85, 2.3.1.86, 4.2.1.58, 4.2.1.59, 4.2.1.60, 4.2.1.61), encoded by SUB1493.
- H(+) + 3-Oxodecanoyl-[acp] + NADPH <-> (3R)-3-Hydroxydecanoyl-[acyl-carrier protein] + NADP(+) in the intracellular. (3R)-3-Hydroxydecanoyl-[acyl-carrier-protein]:NADP+ oxidoreductase (EC 1.1.1.100, 2.3.1.85, 2.3.1.86), encoded by SUB0465 or SUB1496.
- H2O + trans-Dec-2-enoyl-[acp] <-> (3R)-3-Hydroxydecanoyl-[acyl-carrier protein] in the intracellular. (3R)-3-Hydroxybutanoyl-[acyl-carrier-protein] hydro-lyase (EC 2.3.1.85, 2.3.1.86, 4.2.1.58, 4.2.1.59, 4.2.1.60, 4.2.1.61), encoded by SUB1493.
- H(+) + 3-Oxooctanoyl-[acp] + NADPH <-> (3R)-3-Hydroxyoctanoyl-[acyl-carrier protein] + NADP(+) in the intracellular. (3R)-3-Hydroxyoctanoyl-[acyl-carrier-protein]:NADP+ oxidoreductase (EC 1.1.1.100, 2.3.1.85, 2.3.1.86), encoded by SUB0465 or SUB1496.
- H2O + trans-Oct-2-enoyl-[acp] <-> (3R)-3-Hydroxyoctanoyl-[acyl-carrier protein] in the intracellular. (3R)-3-Hydroxybutanoyl-[acyl-carrier-protein] hydro-lyase (EC 2.3.1.85, 2.3.1.86, 4.2.1.58, 4.2.1.59, 4.2.1.61), encoded by SUB1493.
- H(+) + 3-Oxohexanoyl-[acp] + NADPH <-> (R)-3-Hydroxyhexanoyl-[acp] + NADP(+) in the intracellular. (3R)-3-Hydroxyhexanoyl-[acyl-carrier-protein]:NADP+ oxidoreductase (EC 1.1.1.100, 2.3.1.85, 2.3.1.86), encoded by SUB0465 or SUB1496.
- H2O + trans-Hex-2-enoyl-[acp] <-> (R)-3-Hydroxyhexanoyl-[acp] in the intracellular. (3R)-3-Hydroxybutanoyl-[acyl-carrier-protein] hydro-lyase (EC 2.3.1.85, 2.3.1.86, 4.2.1.58, 4.2.1.59), encoded by SUB1493.
- H(+) + acetoacetyl-[acyl-carrier protein] + NADPH <-> NADP(+) + (3R)-3-Hydroxybutanoyl-[acyl-carrier protein] in the intracellular. (3R)-3-Hydroxybutanoyl-[acyl-carrier protein]:NADP+ oxidoreductase (EC 1.1.1.100, 2.3.1.85, 2.3.1.86), encoded by SUB0465 or SUB1496.
- H2O + But-2-enoyl-[acyl-carrier protein] <-> (3R)-3-Hydroxybutanoyl-[acyl-carrier protein] in the intracellular. (3R)-3-Hydroxybutanoyl-[acyl-carrier-protein] hydro-lyase (EC 4.2.1.58, 4.2.1.59), encoded by SUB1493.
- H(+) + trans-Hexadec-2-enoyl-[acp] + NADPH <-> NADP(+) + palmitoyl-[acyl-carrier protein] in the intracellular. Hexadecanoyl-[acyl-carrier protein:malonyl-CoA C-acyltransferase(decarboxylating, oxoacyl- and enoyl-reducing and thioester-hydrolysing) (EC 1.3.1.10, 2.3.1.85), encoded by SUB1498.
- H(+) + trans-Tetradec-2-enoyl-[acp] + NADPH <-> NADP(+) + myristoyl-[acyl-carrier protein] in the intracellular. Tetradecanoyl-[acyl-carrier protein]:malonyl-CoA C-acyltransferase(decarboxylating, oxoacyl- and enoyl-reducing and thioester-hydrolysing) (EC 1.3.1.10, 2.3.1.85), encoded by SUB1498.
- H(+) + trans-Dec-2-enoyl-[acp] + NADPH <-> decanoyl-[acyl-carrier protein] + NADP(+) in the intracellular. Decanoyl-[acyl-carrier protein]:malonyl-CoA C-acyltransferase(decarboxylating, oxoacyl- and enoyl-reducing and thioester-hydrolysing) (EC 1.3.1.10, 2.3.1.85), encoded by SUB1498.
- H(+) + NADH(2-) + trans-Dec-2-enoyl-[acp] <-> decanoyl-[acyl-carrier protein] + NAD(+) in the intracellular. Decanoyl-[acyl-carrier protein]:malonyl-CoA C-acyltransferase(decarboxylating, oxoacyl- and enoyl-reducing) (EC 1.3.1.9, 2.3.1.86), encoded by SUB1498.
- CO(2) + 3-Oxododecanoyl-[acp] + holo-[acyl-carrier protein] <-> decanoyl-[acyl-carrier protein] + carboxyacetyl-[acyl-carrier protein] in the intracellular. Decanoyl-[acyl-carrier protein]:malonyl-[acyl-carrier-protein] C-acyltransferase (decarboxylating) (EC 2.3.1.179, 2.3.1.180, 2.3.1.41, 2.3.1.85, 2.3.1.86), encoded by SUB1495.
- CO(2) + 3-Oxodecanoyl-[acp] + holo-[acyl-carrier protein] <-> carboxyacetyl-[acyl-carrier protein] + octanoyl-[acyl-carrier protein] in the intracellular. Octanoyl-[acyl-carrier protein]:malonyl-[acyl-carrier-protein] C-acyltransferase (decarboxylating) (EC 2.3.1.179, 2.3.1.180, 2.3.1.41, 2.3.1.85, 2.3.1.86), encoded by SUB1495.
- CO(2) + 3-Oxooctanoyl-[acp] + holo-[acyl-carrier protein] <-> carboxyacetyl-[acyl-carrier protein] + Hexanoyl-[acp] in the intracellular. hexanoyl-[acyl-carrier protein]:malonyl-[acyl-carrier-protein] C-acyltransferase (decarboxylating) (EC 2.3.1.179, 2.3.1.180, 2.3.1.41, 2.3.1.85, 2.3.1.86), encoded by SUB1495.
- H(+) + NADH(2-) + trans-Hex-2-enoyl-[acp] <-> Hexanoyl-[acp] + NAD(+) in the intracellular. Hexanoyl-[acyl-carrier protein]:malonyl-CoA C-acyltransferase(decarboxylating, oxoacyl- and enoyl-reducing) (EC 1.3.1.9, 2.3.1.86), encoded by SUB1498.
- H(+) + trans-Hex-2-enoyl-[acp] + NADPH <-> Hexanoyl-[acp] + NADP(+) in the intracellular. Hexanoyl-[acyl-carrier protein]:oxoacyl- and enoyl-reducing and thioester-hydrolysing) (EC 1.3.1.10, 2.3.1.85), encoded by SUB1498.
- H(+) + trans-Oct-2-enoyl-[acp] + NADPH <-> NADP(+) + octanoyl-[acyl-carrier protein] in the intracellular. Octanoyl-[acyl-carrier protein]:malonyl-CoA C-acyltransferase(decarboxylating, oxoacyl- and enoyl-reducing and thioester-hydrolysing) (EC 1.3.1.10, 2.3.1.85), encoded by SUB1498.
- H(+) + But-2-enoyl-[acyl-carrier protein] + NADPH <-> Butyryl-[acp] + NADP(+) in the intracellular. Butyryl-[acyl-carrier protein]:malonyl-CoA C-acyltransferase(decarboxylating, oxoacyl- and enoyl-reducing and thioester-hydrolysing) (EC 1.3.1.10), encoded by SUB1498.
- H(+) + NADH(2-) + But-2-enoyl-[acyl-carrier protein] <-> Butyryl-[acp] + NAD(+) in the intracellular. Butyryl-[acyl-carrier protein]:malonyl-CoA C-acyltransferase(decarboxylating, oxoacyl- and enoyl-reducing) (EC 1.3.1.9, 2.3.1.86), encoded by SUB1498.
- CO(2) + 3-Oxohexanoyl-[acp] + holo-[acyl-carrier protein] <-> carboxyacetyl-[acyl-carrier protein] + Butyryl-[acp] in the intracellular. butyryl-[acyl-carrier protein]:malonyl-[acyl-carrier-protein] C-acyltransferase (decarboxylating) (EC 2.3.1.179, 2.3.1.180, 2.3.1.41, 2.3.1.85, 2.3.1.86), encoded by SUB1495.
- CoA + carboxyacetyl-[acyl-carrier protein] <-> malonyl-CoA(5-) + holo-[acyl-carrier protein] in the intracellular. Malonyl-CoA:[acyl-carrier-protein] S-malonyltransferase (EC 2.3.1.0, 2.3.1.39, 2.3.1.85, 2.3.1.86), encoded by SUB1497.
- H(+) + malonyl-CoA(5-) + ADP + phosphate <-> acetyl-CoA(4-) + ATP + bicarbonate in the intracellular. Acetyl-CoA:carbon-dioxide ligase (ADP-forming) (EC 6.4.1.2), encoded by SUB1490 or SUB1491 or SUB1492 or SUB1494.
- H(+) + NADH(2-) + trans-Oct-2-enoyl-[acp] <-> NAD(+) + octanoyl-[acyl-carrier protein] in the intracellular. Octanoyl-[acyl-carrier protein]:malonyl-CoA C-acyltransferase(decarboxylating, oxoacyl- and enoyl-reducing) (EC 1.3.1.9, 2.3.1.86), encoded by SUB1498.
- diphosphate(3-) + AMP + palmitoyl-CoA <-> palmitate + CoA + ATP in the intracellular. Palmitate:CoA ligase (AMP-forming) (EC 6.2.1.12, 6.2.1.3), encoded by SUB1802 or MetaCyc_GJ7D_1839_MONOMER.

Subsystem: Fatty acid biosynthesis